Cysteine and methionine metabolism in Parahaemophilus parainfluenzae
Subsystem of 729.347 (emmamglass/Bacterial_Pathogens_GENRE_Database), a genome-scale metabolic model of Parahaemophilus parainfluenzae. It holds 26 reactions and 24 genes.
The model file names no subsystems; reactions are grouped by the subsystem or pathway that their identifiers have in BiGG, VMH, KEGG or MetaCyc, so a group may be only a fragment of its pathway.
Identifiers like hpr:PARA_13240 are KEGG genes, often of other species, which seem to stand in for this genome's matching genes.

1. L-Cystine L-Cysteine-Lyase (Deaminating) (rxn01735_c), EC 4.4.1.1, 4.4.1.8
   L-Cystine + H2O <=> Thiocysteine + NH3 + Pyruvate  (cytosol)
   Genes: hpr:PARA_13240 or hiz:R2866_1292

2. 3-Mercaptopyruvate:cyanide sulfurtransferase (rxn02229_c), EC 2.8.1.2
   Sulfite + Mercaptopyruvate <=> Pyruvate + H2S2O3  (cytosol)
   Genes: fgu:SD28_01075

3. 5'-methylthioadenosine nucleosidase (rxn30734_c), EC 3.2.2.16, 3.2.2.9
   5-Methylthioadenosine + H2O <=> 5-Methylthio-D-ribose + Adenine  (cytosol)
   Genes: hpr:PARA_14920

4. S-Adenosyl-L-homocysteine homocysteinylribohydrolase (rxn00143_c), EC 3.2.2.9
   H2O + S-Adenosyl-homocysteine <=> S-Ribosylhomocysteine + Adenine  (cytosol)
   Genes: hpr:PARA_14920

5. S-(5-deoxy-D-ribos-5-yl)-L-homocysteine homocysteine-lyase[(4S)-4,5-dihydroxypentan-2,3-dione-forming] (rxn14169_c), EC 4.4.1.21
   S-Ribosylhomocysteine => N-(3-Oxododecanoyl)homoserine lactone + Homocysteine  (cytosol)
   Genes: hpr:PARA_06090

6. 5-Methyltetrahydropteroyltriglutamate---Homocysteine S-Methyltransferase (rxn35284_c), EC 2.1.1.14
   Homocysteine + 5-Methyltetrahydropteroyltri-L-glutamate => L-Methionine + Tetrahydropteroyltri-L-glutamate  (cytosol)
   Genes: hpr:PARA_16260 or hpr:PARA_18240

7. 5-Methyltetrahydrofolate:L-homocysteine S-methyltransferase (rxn35345_c), EC 2.1.1.13
   5-Methyltetrahydrofolate + Homocysteine <=> L-Methionine + Tetrahydrofolate  (cytosol)
   Genes: daa:AKL17_2636 or hpr:PARA_09720

8. Methionine Adenosyltransferase (rxn28979_c), EC 2.5.1.6
   H2O + ATP + L-Methionine => Phosphate + PPi + S-Adenosyl-L-methionine + H+  (cytosol)
   Genes: hpr:PARA_12890

9. DNA (cytosine-5-)-methyltransferase (rxn35283_c), EC 2.1.1.37
   DNA cytosine + S-Adenosyl-L-methionine <=> DNA 5-methylcytosine + S-Adenosyl-homocysteine + H+  (cytosol)
   Genes: atn:FM020_03660 or plh:VT85_23895 or echg:FY206_05140

10. S-Adenosyl-L-homocysteine hydrolase (rxn00141_c), EC 3.3.1.1
   S-Adenosyl-homocysteine + H2O <=> Homocysteine + Adenosine  (cytosol)

11. L-Methionine methanethiol-lyase (deaminating) (rxn30731_c), EC 4.4.1.11
   H2O + L-Methionine => MTTL + NH3 + 2-Oxobutyrate  (cytosol)
   Genes: cbi:CLJ_B0032

12. L-Serine hydro-lyase (deaminating) (rxn00426_c), EC 4.3.1.17
   L-Serine <=> Dehydroalanine + H2O  (cytosol)
   Genes: hpr:PARA_09610

13. Homoserine O-Succinyltransferase (rxn33981_c), EC 2.3.1.46
   L-Homoserine + Succinyl-CoA => CoA + O-Succinyl-L-homoserine  (cytosol)
   Genes: hpr:PARA_14720

14. METBALT-RXN (rxn27994_c), EC 2.5.1.48, 4.3.1.-
   O-Succinyl-L-homoserine + H2O => NH3 + Succinate + H+ + 2-Oxobutyrate  (cytosol)
   Genes: hpr:PARA_12220

15. O-Succinylhomoserine (Thiol)-Lyase (rxn28045_c), EC 2.5.1.48, 4.2.99.9
   L-Cysteine + O-Succinyl-L-homoserine => Succinate + H+ + (2R)-2-azaniumyl-4-{[(2R)-2-azaniumyl-2-carboxylatoethyl]sulfanyl}butanoate  (cytosol)
   Genes: hpr:PARA_12220

16. Beta-cystathionase (rxn30634_c), EC 4.4.1.8
   (2R)-2-azaniumyl-4-{[(2R)-2-azaniumyl-2-carboxylatoethyl]sulfanyl}butanoate + H2O => NH3 + Pyruvate + Homocysteine  (cytosol)
   Genes: hpr:PARA_13240 or hiz:R2866_1292

17. Acetyl-CoA:L-homoserine O-acetyltransferase (rxn01303_c), EC 2.3.1.31
   Acetyl-CoA + L-Homoserine => CoA + O-Acetyl-L-homoserine  (cytosol)
   Genes: hpr:PARA_14720

18. O-Acetyl-L-Homoserine Succinate-Lyase (Adding Cysteine) (rxn33298_c), EC 2.5.1.48
   O-Acetyl-L-homoserine + L-Cysteine => Acetate + H+ + Cystathionine  (cytosol)
   Genes: hpr:PARA_12220

19. O-Acetyl-L-Homoserine:Hydrogen Sulfide S-(3-Amino-3-Carboxypropyl)Transferase (rxn35281_c), EC 2.5.1.49, 4.2.99.10
   H2S + O-Acetyl-L-homoserine => Acetate + Homocysteine  (cytosol)
   Genes: hpr:PARA_19430

20. (R)-2-hydroxyacid:NAD+ oxidoreductase (rxn04934_c), EC 1.1.1.272, 1.1.1.337
   (2R)-3-Sulfolactate + NAD <=> NADH + H+ + 3-Sulfopyruvate  (cytosol)
   Genes: hpr:PARA_14070

21. L-Cysteate:2-oxoglutarate aminotransferase (rxn33740_c), EC 2.6.1.1
   L-Cysteate + 2-Oxoglutarate <=> 3-Sulfopyruvate + L-Glutamate  (cytosol)
   Genes: hpr:PARA_16700

22. 3-Sulfino-L-Alanine:2-Oxoglutarate Aminotransferase (rxn33295_c), EC 2.6.1.1
   3-Sulfinoalanine + 2-Oxoglutarate <=> 3-Sulfinopyruvate + L-Glutamate  (cytosol)
   Genes: hpr:PARA_16700

23. CGT (rxn34671_c), EC 2.6.1.1, 2.6.1.3
   Mercaptopyruvate + L-Glutamate <=> L-Cysteine + 2-Oxoglutarate  (cytosol)
   Genes: hpr:PARA_16700

24. L-Cysteine Hydrogen-Sulfide-Lyase (Deaminating; Pyruvate-Forming) (rxn33352_c), EC 4.1.99.1, 4.4.1.1, 4.4.1.28
   H2O + L-Cysteine => H2S + NH3 + Pyruvate + H+  (cytosol)
   Genes: hpr:PARA_13240 or hiz:R2866_1292 or mvu:Metvu_0638

25. Cysteine Synthase (rxn32343_c), EC 2.5.1.47, 2.5.1.65
   H2S + O-Acetyl-L-serine => Acetate + L-Cysteine  (cytosol)
   Genes: pfla:Pflav_073950 or hpr:PARA_07890

26. Serine Acetyltransferase (rxn27109_c), EC 2.3.1.30
   Acetyl-CoA + L-Serine <=> CoA + O-Acetyl-L-serine  (cytosol)
   Genes: hpr:PARA_06230

Genes: hpr:PARA_16700, hpr:PARA_16260, hpr:PARA_18240, hpr:PARA_13240, hiz:R2866_1292, mvu:Metvu_0638, hpr:PARA_12220, hpr:PARA_14920, hpr:PARA_09610, atn:FM020_03660, plh:VT85_23895, echg:FY206_05140, daa:AKL17_2636, hpr:PARA_09720, pfla:Pflav_073950, hpr:PARA_07890, hpr:PARA_12890, hpr:PARA_06090, hpr:PARA_14720, hpr:PARA_19430, hpr:PARA_14070, fgu:SD28_01075, cbi:CLJ_B0032, hpr:PARA_06230